Organism: Bos taurus
Category: Metabolic
Propagated by homology from PW042284

## Description
A triglyceride (TG, triacylglycerol, TAG, or triacylglyceride) is an ester derived from glycerol and three fatty acids. Triglycerides are the main constituents of body fat in humans and other animals, as well as vegetable fat. They are also present in the blood to enable the bidirectional transference of adipose fat and blood glucose from the liver, and are a major component of human skin oils. (Wikipedia) De novo biosynthesis of triglycerides is also known as the phosphatidic acid pathway, and it is mainly associated with the liver and adipose tissue. All membrane-localized enzymes are coloured dark green in the image. First, dihydroxyacetone phosphate (or glycerone phosphate) from glycolysis is used by the cytosolic enzyme glycerol-3-phosphate dehydrogenase [NAD(+)] to synthesize sn-glycerol 3-phosphate. Second, the mitochondrial outer membrane enzyme glycerol-3-phosphate acyltransferase esterifies an acyl-group to the sn-1 position of sn-glycerol 3-phosphate to form 1-acyl-sn-glycerol 3-phosphate (lysophosphatidic acid or LPA). The next three steps are localized to the endoplasmic reticulum membrane. The enzyme 1-acyl-sn-glycerol-3-phosphate acyltransferase converts LPA into phosphatidic acid (1,2-diacyl-sn-glycerol 3-phosphate) by esterifying an acyl-group to the sn-2 position of the glycerol backbone. Next, magnesium-dependent phosphatidate phosphatase catalyzes the conversion of phosphatidic acid into diacylglycerol. Last, the enzyme diacylglycerol O-acyltransferase synthesizes triacylglycerol from diacylglycerol and a fatty acyl-CoA.

## Reactions among these elements
1. Dihydroxyacetone phosphate + NADH => Glycerol 3-phosphate + NAD; catalyst: Glycerol-3-phosphate dehydrogenase [NAD(+)], cytoplasmic (GPD1)
2. Isoheneicosanoyl-CoA + Glycerol 3-phosphate => Coenzyme A + LysoPA(i-21:0/0:0); catalyst: Glycerol-3-phosphate acyltransferase (GNPAT)
3. LysoPA(i-21:0/0:0) + Isoheptadecanoyl-CoA => Coenzyme A + PA(i-21:0/i-17:0); catalyst: 1-Acyl-sn-glycerol-3-phosphate acyltransferase (AGPAT1)
4. PA(i-21:0/i-17:0) + Water => DG(i-21:0/i-17:0/0:0) + Phosphate; catalyst: Phosphatidate phosphatase

## Proteins
Glycerol-3-phosphate dehydrogenase [NAD(+)], cytoplasmic (GPD1, Q5EA88)

## Metabolites
Coenzyme A; DG(i-21:0/i-17:0/0:0); Dihydroxyacetone phosphate; Glycerol 3-phosphate; Hydrogen Ion; Isoheneicosanoyl-CoA; Isoheptadecanoyl-CoA; LysoPA(i-21:0/0:0); NAD; NADH; PA(i-21:0/i-17:0); Phosphate; TG(i-21:0/i-17:0/16:0); Water

Pathway: De Novo Triacylglycerol Biosynthesis TG(i-21:0/i-17:0/16:0) (PW166539)